Histidine metabolism in Fusobacterium animalis
Subsystem of 76859.52 (emmamglass/PATHGENN), a genome-scale metabolic model of Fusobacterium animalis. It holds 6 reactions and 12 genes.
The model file names no subsystems; reactions are grouped by the subsystem or pathway that their identifiers have in BiGG, VMH, KEGG or MetaCyc, so a group may be only a fragment of its pathway.
The model names genes by KEGG entries, such as fus:HMPREF0409_00839. These are probably homologs, not this organism's own genes.

- 5-Formiminotetrahydrofolate + L-Glutamate <-> N-Formimino-L-glutamate + Tetrahydrofolate in the cytosol. 5-Formiminotetrahydrofolate:L-glutamate N-formiminotransferase (EC 2.1.2.5), encoded by fus:HMPREF0409_00839 or acf:AciM339_1462 or ial:IALB_1037 or fnu:FN1407.
- 4-Imidazolone-5-propanoate <-> Urocanate + H2O in the cytosol. 4,5-Dihydro-4-oxo-5-imidazolepropanoate hydro-lyase (EC 4.2.1.49), encoded by fnu:FN1401 or fus:HMPREF0409_00792.
- H2O + 4-Imidazolone-5-propanoate -> N-Formimino-L-glutamate in the cytosol. 4-imidazolone-5-propanoate amidohydrolase (EC 3.5.2.7), encoded by fnu:FN1404 or fus:HMPREF0409_00840.
- L-Histidine -> Urocanate + NH3 in the cytosol. L-Histidine Ammonia-Lyase (Urocanate-Forming) (EC 4.3.1.3), encoded by fne:FSDG_00398 or fnu:FN1406.
- Imidazole acetaldehyde + H2O + NAD <-> 4-Imidazoleacetate + NADH + 2 H+ in the cytosol. Imidazole acetaldehyde:NAD+ oxidoreductase (EC 1.2.1.3), encoded by fus:HMPREF0409_00162.
- Formamide + L-Glutamate -> N-Formimino-L-glutamate + H2O in the cytosol. N-Formimino-L-glutamate formiminohydrolase (EC 3.5.3.8), encoded by fus:HMPREF0409_00483.

Genes: fus:HMPREF0409_00839, acf:AciM339_1462, ial:IALB_1037, fnu:FN1407, fnu:FN1401, fus:HMPREF0409_00792, fnu:FN1404, fus:HMPREF0409_00840, fne:FSDG_00398, fnu:FN1406, fus:HMPREF0409_00162, fus:HMPREF0409_00483